One subsystem of AGORA2 Campylobacter coli H9, a genome-scale metabolic model of Campylobacter coli H9, version 2.01: 3 reactions and 3 genes.

- 6,7-dihydrobiopterin + H+ + NADH → NAD+ + 5,6,7,8-tetrahydrobiopterin in the cytosol. 6, 7-Dihydropteridine Reductase (EC 1.5.1.34), encoded by CCO94_RS04120 or CCO94_RS04115.
- GTP + H2O → 7,8-dihydroneopterin 3-triphosphate(4-) + Formate + H+ in the cytosol. GTP Cyclohydrolase I (EC 3.5.4.16), encoded by CCO94_RS02475.
- 6,7-dihydrobiopterin + H+ + NADPH → NADP+ + 5,6,7,8-tetrahydrobiopterin in the cytosol. NADPH:6, 7-Dihydropteridine Oxidoreductase Ec:1.5.1.34, encoded by CCO94_RS04120 or CCO94_RS04115.

Subsystem: Tetrahydrobiopterin metabolism